Heme synthesis in Lachnoclostridium nov ERR1203968
Subsystem of AGORA2 Lachnoclostridium nov ERR1203968, a genome-scale metabolic model of Lachnoclostridium nov ERR1203968, version 2.01. It holds 3 reactions and 3 genes.
Reactions are grouped by the subsystem they have in other AGORA2 strains.

1. Coproporphyrinogen Oxidase (O2 Required), EC 1.3.3.3
   Coproporphyrinogen III + 2 proton + O2 => 2 Carbon dioxide + 2 Water + Protoporphyrinogen IX  (cytoplasm)
   Genes: ERR1203968.contigs.RAST.CDS.3040

2. Hydroxymethylbilane Synthase, EC 2.5.1.61, 4.3.1.8
   Water + 4 Porphobilinogen => Hydroxymethylbilane + 4 Ammonium  (cytoplasm)
   Genes: ERR1203968.contigs.RAST.CDS.2941

3. Uroporphyrinogen-Iii Synthase, EC 4.2.1.75
   Hydroxymethylbilane => Water + Uroporphyrinogen III  (cytoplasm)
   Genes: ERR1203968.contigs.RAST.CDS.2942

Genes: ERR1203968.contigs.RAST.CDS.3040, ERR1203968.contigs.RAST.CDS.2941, ERR1203968.contigs.RAST.CDS.2942